AGORA2 Staphylococcus aureus subsp aureus IS 55, a genome-scale metabolic model of Staphylococcus aureus subsp aureus IS 55: subsystems with one or two reactions

Polycyclic aromatic hydrocarbon degradation
- 1-Hydroxy-2-naphthoate + 2 H+ + NADH + O2 -> 1,2-Naphthalenediol + CO2 + H2O + NAD+ in the cytosol. Salicylate hydroxylase (EC 1.14.13.1), encoded by IS55_1892.
- H+ + NADH + O2 + Salicylic acid, o-Hydroxybenzoic acid -> Catechol + CO2 + H2O + NAD+ in the cytosol. salicylate,NADH:oxygen oxidoreductase (1-hydroxylating, decarboxylating) (EC 1.14.13.1), encoded by IS55_1892.

Benzoate degradation
- 2-Hydroxymuconate <-> 4-Oxalocrotonate in the cytosol. 4-oxalocrotonate tautomerase (EC 5.3.2.6), encoded by IS55_0921.

Vitamin B6 metabolism
- H2O + O-Phospho-4-hydroxy-L-threonine -> 4-Hydroxy-L-threonine + phosphate in the cytosol. 4-Hydroxy-L-threonine synthase (EC 4.2.3.1), encoded by IS55_0957.
- Glyceraldehyde 3-phosphate + L-glutamine + D-ribulose 5-phosphate(2-) -> L-glutamate + 3 H2O + H+ + phosphate + Pyridoxal 5-phosphate in the cytosol. Pyridoxine biosynthesis glutamine amidotransferase (EC 2.4.2.-), encoded by IS55_2595 or IS55_2596.

Aminobenzoate degradation
- 4-nitrophenyl phosphate(2-) + H2O -> H+ + phosphate + 4-Hydroxynitrobenzene, p-Nitrophenol in the cytosol. 4-Nitrophenyl phosphate phosphohydrolase (EC 3.1.3.1, 3.1.3.2, 3.1.3.41), encoded by IS55_0695.
- Benzamide + H2O -> benzoate + Ammonium in the cytosol. Acylamide aminohydrolase (EC 3.5.1.4), encoded by IS55_1274.

Methane metabolism
- formaldehyde + D-ribulose 5-phosphate(2-) <-> D-arabino-6-Phospho-hex-3-ulose in the cytosol. D-arabino-3-Hexulose 6-phosphate formaldehyde-lyase (EC 4.1.2.43), encoded by IS55_1386.
- D-arabino-6-Phospho-hex-3-ulose <-> D-Fructose 6-phosphate in the cytosol. 6-phospho-3-hexuloisomerase (EC 5.3.1.27), encoded by IS55_1385.

Oxidative phosphorylation
- 4 H+ [cytosol] + 0.5 O2 [cytosol] + Ubiquinol-8 [cytosol] -> H2O [cytosol] + 4 H+ [extracellular space] + Ubiquinone-8 [cytosol]. Cytochrome Cbb3 oxidase (Ubiquinol) (EC 1.10.3.10), encoded by 904777.3.18_12.peg or 904777.3.19_11.peg or 904777.3.20_9.peg or 904777.3.21_10.peg.
- H2O + Diphosphate -> H+ + 2 phosphate in the cytosol. Inorganic Diphosphatase (EC 3.6.1.1), encoded by IS55_2543.

tRNA Charging
- L-Glutamyl-tRNA(Glu) + H+ + NADPH -> L-Glutamate 1-semialdehyde + NADP+ + tRNA (Glu) in the cytosol. glutamyl-tRNA reductase (EC 1.2.1.70), encoded by IS55_2287.
- ATP + L-glutamate + tRNA (Glu) -> AMP + L-Glutamyl-tRNA(Glu) + Diphosphate in the cytosol. Glutamyl-tRNA synthetase (EC 6.1.1.17), encoded by IS55_2586.

Miscellaneous
- CO2 + H2O <-> H+ + Bicarbonate in the cytosol. Carboxylic Acid Dissociation (EC 4.2.1.1), no gene assigned.

Selenoamino acid metabolism
- H2O + selenomethionine <-> 2-Oxobutanoate + Methaneselenol + Ammonium in the cytosol. Cystathionine Gamma-Lyase (EC 4.4.1.1), encoded by 904777.3.1467.peg.

Biosynthesis of siderophore group nonribosomal peptides
- H2O + Isochorismate -> 2,3-Dihydro-2,3-dihydroxybenzoate + Pyruvate in the cytosol. isochorismatase (EC 3.3.2.1), encoded by IS55_1710.

Nitrogen metabolism
- NADH + 2 Nitric oxide + 2 O2 -> H+ + NAD+ + 2 Nitrate in the cytosol. nitric oxide dioxygenase (EC 1.14.12.17), encoded by 904777.3.2176_87.peg.
- NADPH + 2 Nitric oxide + 2 O2 -> H+ + NADP+ + 2 Nitrate in the cytosol. nitric oxide dioxygenase (EC 1.14.12.17), encoded by 904777.3.2176_87.peg.

Lipoate metabolism
- ATP + Lipoate <-> lipoyl-AMP(1-) + Diphosphate in the cytosol. RE1944 (EC 2.3.1.65), encoded by IS55_1827 or IS55_0124.

Sulfur metabolism
- 5 H+ + 3 NADPH + Sulfite -> 3 H2O + Hydrogen sulfide + 3 NADP+ in the cytosol. sulfite reductase (NADPH2) (EC 1.8.1.2), encoded by 904777.3.1153_15.peg.
- H+ + NADPH + Oxidized thioredoxin <-> NADP+ + Reduced thioredoxin in the cytosol. Thioredoxin reductase (EC 1.8.1.9), encoded by IS55_2740 or IS55_0447 or IS55_2171.

Others
- H2O + Peptide-L-methionine + Oxidized thioredoxin <-> Peptide-L-methionine (R)-S-oxide + Reduced thioredoxin in the cytosol. Peptide-methionine thioredoxin-disulfide S-oxidoreductase, encoded by IS55_1750.